One subsystem of Pseudoalteromonas haloplanktis TAC125 (ModelSEED/ProjectNotebooks), a genome-scale metabolic model of Pseudoalteromonas translucida TAC125: 56 reactions and 33 genes.
The model file names no subsystems; reactions are grouped by the subsystem or pathway that their identifiers have in BiGG, VMH, KEGG or MetaCyc, so a group may be only a fragment of its pathway.

reaction | equation | compartment | EC | gene rule | PMID
5-Phosphoribosylamine:pyrophosphate phosphoribosyltransferase | L-Glutamine + H2O + PRPP -> 5-Phosphoribosylamine + L-Glutamate + PPi | cytosol | 2.4.2.14 | peg_1254 | -
5-Phospho-D-ribosylamine:glycine ligase (ADP-forming) | 5-Phosphoribosylamine + ATP + Glycine -> GAR + ADP + H+ + Phosphate | cytosol | 6.3.4.13 | peg_327 | -
10-Formyltetrahydrofolate:5'-phosphoribosylglycinamide | GAR + 10-Formyltetrahydrofolate <-> Tetrahydrofolate + H+ + N-Formyl-GAR | cytosol | 2.1.2.2 | peg_753 | -
10-Formyltetrahydrofolate:5'-phosphoribosyl-5-amino-4- | AICAR + 10-Formyltetrahydrofolate <-> Tetrahydrofolate + FAICAR | cytosol | 2.1.2.3 | peg_329 | -
IMP 1,2-hydrolase (decyclizing) | IMP + H2O <-> FAICAR | cytosol | 2.1.2.3, 3.5.4.10 | peg_329 | -
5'-Phosphoribosylformylglycinamide:L-glutamine amido-ligase | ATP + L-Glutamine + H2O + N-Formyl-GAR -> ADP + L-Glutamate + H+ + 5'-Phosphoribosylformylglycinamidine + Phosphate | cytosol | 6.3.5.3 | peg_2380 | -
2-(Formamido)-N1-(5-phosphoribosyl)acetamidine cyclo-ligase | ATP + 5'-Phosphoribosylformylglycinamidine <-> ADP + H+ + Phosphate + AIR | cytosol | 6.3.3.1 | peg_752 | -
Guanosine 5'-triphosphate pyrophosphohydrolase | GTP + H2O -> GMP + PPi | cytosol | 3.6.1.19, 3.6.1.8 | peg_805 | -
Guanosine 5'-monophosphate phosphohydrolase | GMP + H2O -> Guanosine + H+ + Phosphate | cytosol | 3.1.3.5 | peg_3274 or peg_1418 | -
guanosine:orthophosphate ribosyltransferase | Guanosine + H+ + Phosphate <-> Ribose 1-phosphate + Guanine | cytosol | 2.4.2.1, 2.4.2.15 | peg_3122 | -
Deoxyguanosine:orthophosphate ribosyltransferase | H+ + Phosphate + Deoxyguanosine <-> deoxyribose-1-phosphate + Guanine | cytosol | 2.4.2.1, 2.4.2.4 | peg_3122 | -
Deoxyadenosine:orthophosphate ribosyltransferase | H+ + Deoxyadenosine + Phosphate <-> deoxyribose-1-phosphate + Adenine | cytosol | 2.4.2.1 | peg_3122 | -
AMP:pyrophosphate phosphoribosyltransferase | PRPP + Adenine -> AMP + PPi | cytosol | 2.4.2.7, 2.4.2.8 | peg_969 | -
Adenosine:orthophosphate ribosyltransferase | H+ + Adenosine + Phosphate <-> Ribose 1-phosphate + Adenine | cytosol | 2.4.2.1 | peg_3122 | -
Xanthosine:orthophosphate ribosyltransferase | H+ + Phosphate + Xanthosine <-> Ribose 1-phosphate + XAN | cytosol | 2.4.2.-, 2.4.2.1 | peg_3122 | -
inosine:orthophosphate ribosyltransferase | H+ + Phosphate + Inosine <-> HYXN + Ribose 1-phosphate | cytosol | 2.4.2.1, 2.4.2.15 | peg_3122 | -
Deoxyinosine:orthophosphate ribosyltransferase | H+ + Phosphate + Deoxyinosine <-> HYXN + deoxyribose-1-phosphate | cytosol | 2.4.2.1, 2.4.2.4 | peg_3122 | -
ATP:(d)GMP phosphotransferase | ATP + GMP <-> ADP + GDP | cytosol | 2.7.4.8 | peg_2356 | -
ATP:GTP 3'-pyrophosphotransferase | GTP + ATP <-> Guanosine 5'-triphosphate,3'-diphosphate + AMP | cytosol | 2.7.6.5 | peg_804 or peg_2358 | -
2'-Deoxyinosine-5'-triphosphate pyrophosphohydrolase | H2O + dITP -> dIMP + PPi | cytosol | 3.6.1.-, 3.6.1.19 | peg_805 | -
ATP:nucleoside-diphosphate phosphatransferase | ATP + IDP <-> ADP + ITP | cytosol | 2.7.4.6 | peg_2975 | -
Inosine 5'-triphosphate pyrophosphohydrolase | ITP + H2O -> IMP + PPi | cytosol | 3.6.1.-, 3.6.1.19, 3.6.1.8 | peg_805 | -
Inosine 5'-monophosphate phosphohydrolase | IMP + H2O -> H+ + Phosphate + Inosine | cytosol | 3.1.3.5, 3.1.3.99 | peg_3274 or peg_1418 | -
IMP:NAD+ oxidoreductase | IMP + NAD + H2O <-> H+ + XMP + NADH | cytosol | 1.1.1.205 | peg_619 | -
Xanthosine-5'-phosphate:L-glutamine amido-ligase (AMP-forming) | ATP + XMP + L-Glutamine + H2O -> L-Glutamate + H+ + AMP + GMP + PPi | cytosol | 6.3.5.2 | peg_620 | -
Xanthosine 5'-phosphate phosphohydrolase | XMP + H2O -> H+ + Phosphate + Xanthosine | cytosol | 3.1.3.5 | peg_3274 or peg_1418 | -
IMP:L-aspartate ligase (GDP-forming) | IMP + GTP + L-Aspartate -> Adenylosuccinate + 2 H+ + GDP + Phosphate | cytosol | 6.3.4.4 | peg_111 or peg_2169 | -
N6-(1,2-Dicarboxyethyl)AMP AMP-lyase | Adenylosuccinate <-> Fumarate + AMP | cytosol | 4.3.2.2 | peg_1949 | -
1-(5'-Phosphoribosyl)-5-amino-4-(N-succinocarboxamide)-imidazole | SAICAR <-> Fumarate + AICAR | cytosol | 4.3.2.2 | peg_1949 | -
1-(5-Phospho-D-ribosyl)-5-amino-4-imidazolecarboxylate carboxy-lyase | H+ + 5'-Phosphoribosyl-4-carboxy-5-aminoimidazole -> CO2 + AIR | cytosol | 4.1.1.21 | peg_2128 and peg_2127 | -
ADPribose ribophosphohydrolase | ADPribose + H2O -> ribose-5-phosphate + AMP | cytosol | 3.6.1.-, 3.6.1.13, 3.6.1.21 | peg_2824 | -
Urea amidohydrolase | 2 H+ + Urea + H2O -> CO2 + 2 NH3 | cytosol | 3.5.1.5 | peg_1149 | -
Adenosine 5'-monophosphate phosphohydrolase | AMP + H2O -> H+ + Adenosine + Phosphate | cytosol | 3.1.3.5 | peg_3274 or peg_1418 | -
Adenosine aminohydrolase | H+ + Adenosine + H2O -> Inosine + NH3 | cytosol | 3.5.4.4 | peg_182 | -
ATP:sulfate adenylyltransferase | ATP + H+ + Sulfate <-> APS + PPi | cytosol | 2.7.7.4 | peg_295 or peg_1 | -
ATP:adenylylsulfate 3'-phosphotransferase | ATP + APS <-> ADP + 3-phosphoadenylylsulfate | cytosol | 2.7.1.25 | peg_293 | -
Ribonucleotide reductase: GDP | trdrd + GDP -> dGDP + trdox + H2O | cytosol | 1.17.4.1 | peg_2112 | -
ATP:(d)GMP phosphotransferase | ATP + dGMP <-> dGDP + ADP | cytosol | 2.7.4.12, 2.7.4.8 | peg_2356 | -
ATP:nucleoside-diphosphate phosphatransferase | dGDP + ATP <-> ADP + dGTP | cytosol | 2.7.4.6 | peg_2975 | -
2'-Deoxyguanosine 5'-triphosphate pyrophosphohydrolase | dGTP + H2O -> PPi + dGMP | cytosol | 3.6.1.-, 3.6.1.19 | peg_805 | -
2'-Deoxyguanosine 5'-monophosphate phosphohydrolase | H2O + dGMP -> H+ + Phosphate + Deoxyguanosine | cytosol | 3.1.3.5 | peg_3274 or peg_1418 | -
dGTP triphosphohydrolase | dGTP + H2O <-> H+ + Triphosphate + Deoxyguanosine | cytosol | 3.1.5.1 | peg_3148 | -
Ribonucleotide reductase: ADP | ADP + trdrd -> trdox + dADP + H2O | cytosol | 1.17.4.1 | peg_2112 | -
ATP:nucleoside-diphosphate phosphatransferase | ATP + dADP <-> ADP + dATP | cytosol | 2.7.4.6 | peg_2975 | -
ATP:AMP phosphotransferase | dAMP + ATP <-> ADP + dADP | cytosol | 2.7.4.11, 2.7.4.3 | peg_1468 | -
XTP pyrophosphohydrolase | H2O + XTP -> XMP + PPi | cytosol | 3.6.1.-, 3.6.1.19, 3.6.1.66 | peg_805 | -
2'-Deoxyadenosine 5'-monophosphate phosphohydrolase | dAMP + H2O -> H+ + Deoxyadenosine + Phosphate | cytosol | 3.1.3.5 | peg_3274 or peg_1418 | -
Deoxyadenosine aminohydrolase | H+ + Deoxyadenosine + H2O -> Deoxyinosine + NH3 | cytosol | 3.5.4.4 | peg_182 | -
ATP:nucleoside-diphosphate phosphatransferase | ATP + GDP <-> GTP + ADP | cytosol | 2.7.4.6 | peg_2975 | -
Guanosine-3',5'-bis(diphosphate) 3'-pyrophosphohydrolase | Guanosine 3',5'-bis(diphosphate) + H2O -> GDP + PPi | cytosol | 3.1.7.2 | peg_2358 | -
1-(5-Phosphoribosyl)-5-amino-4-carboxyimidazole:L-aspartate ligase | ATP + 5'-Phosphoribosyl-4-carboxy-5-aminoimidazole + L-Aspartate -> ADP + 2 H+ + SAICAR + Phosphate | cytosol | 6.3.2.6 | peg_437 | -
ATP phosphohydrolase (protein-secreting) | ATP + H2O -> ADP + H+ + Phosphate | cytosol | 3.6.1.15, 3.6.1.3, 3.6.1.5 | none (spontaneous) | -
P1,P4-Bis(5'-nucleosyl)-tetraphosphate nucleotidebisphosphohydrolase | AppppA + H2O -> 2 ADP | cytosol | 3.6.1.41 | peg_2892 | -
ATP:AMP phosphotransferase | ATP + AMP <-> 2 ADP | cytosol | 2.7.4.3 | peg_1468 | -
rxn04457 | H+ + 5-Hydroxy-2-oxo-4-ureido-2,5-dihydro-1H-imidazole-5-carboxylate -> CO2 + (R)-Allantoin | cytosol | - | none (spontaneous) | -
rxn04456 | H+ + 5-Hydroxy-2-oxo-4-ureido-2,5-dihydro-1H-imidazole-5-carboxylate -> (S)(+)-Allantoin_C4H6N4O3 + CO2 | cytosol | 4.1.1.- | none (spontaneous) | -

Genes: peg_3274, peg_1418, peg_620, peg_1254, peg_3122, peg_805, peg_804, peg_2358, peg_2975, peg_752, peg_2128, peg_2127, peg_2824, peg_182, peg_1149, peg_295, peg_1, peg_969, peg_293, peg_753, peg_329, peg_619, peg_111, peg_2169, peg_2112, peg_2380, peg_1949, peg_2356, peg_1468, peg_3148, peg_327, peg_437, peg_2892

Subsystem: Purine metabolism